AGORA 1.03 Veillonella atypica ACS-049-V-Sch6: Pentose phosphate pathway
Organism: Veillonella atypica ACS-049-V-Sch6
15 reactions and 16 genes.

1. Deoxyribokinase, EC 2.7.1.15
   ATP + 2-deoxy-D-ribose => 2-deoxy-D-ribose 5-phosphate(2-) + ADP + H+  (cytosol)
   Genes: g.3463.peg.862 or g.3463.peg.976

2. 2-Deoxy-D-ribose-5-phosphate acetaldehyde-lyase
   2-deoxy-D-ribose 5-phosphate(2-) <=> acetaldehyde + Glyceraldehyde 3-phosphate  (cytosol)
   Genes: g.3463.peg.774

3. Transaldolase, EC 2.2.1.2
   Glyceraldehyde 3-phosphate + Sedoheptulose 7-phosphate <=> D-Erythrose 4-phosphate + D-Fructose 6-phosphate  (cytosol)
   Genes: 866776.4.peg.644

4. Sedoheptulose 1,7-bisphosphate D-glyceraldehyde-3-phosphate-lyase, EC 4.1.2, 4.1.2.13
   Sedoheptulose 1,7-bisphosphate <=> Dihydroxyacetone phosphate + D-Erythrose 4-phosphate  (cytosol)
   Genes: g.3463.peg.1382

5. Transketolase, EC 2.2.1.1
   D-Erythrose 4-phosphate + D-xylulose 5-phosphate(2-) <=> D-Fructose 6-phosphate + Glyceraldehyde 3-phosphate  (cytosol)
   Genes: 866776.4.peg.1752 or 866776.4.peg.1753

6. Transketolase, EC 2.2.1.1
   alpha-D-Ribose 5-phosphate + D-xylulose 5-phosphate(2-) <=> Glyceraldehyde 3-phosphate + Sedoheptulose 7-phosphate  (cytosol)
   Genes: 866776.4.peg.1752 or 866776.4.peg.1753

7. ATPSedoheptulose 7-phosphate 1-phosphotransferase, EC 2.7.1, 2.7.1.11
   ATP + Sedoheptulose 7-phosphate => ADP + H+ + Sedoheptulose 1,7-bisphosphate  (cytosol)
   Genes: g.3463.peg.1501

8. 2-Deoxy-D-Ribose 1-Phosphate 1, 5-Phosphomutase Ec:5.4.2.7
   2-Deoxy-D-ribose 1-phosphate <=> 2-deoxy-D-ribose 5-phosphate(2-)  (cytosol)
   Genes: g.3463.peg.221

9. 6-Phosphogluconolactonase, EC 3.1.1.31
   6-phospho-D-glucono-1,5-lactone + H2O => 6-Phospho-D-gluconate + H+  (cytosol)
   Genes: 866776.4.peg.1225

10. Phosphopentomutase, EC 5.4.2, 5.4.2.2, 5.4.2.7
   alpha-D-Ribose 1-phosphate <=> alpha-D-Ribose 5-phosphate  (cytosol)
   Genes: g.3463.peg.221

11. Phosphoribosylpyrophosphate Synthetase, EC 2.7.6.1
   ATP + alpha-D-Ribose 5-phosphate <=> AMP + H+ + 5-Phospho-alpha-D-ribose 1-diphosphate  (cytosol)
   Genes: g.3463.peg.198

12. Ribose-5-Phosphate Isomerase, EC 5.3.1.6
   alpha-D-Ribose 5-phosphate <=> D-ribulose 5-phosphate(2-)  (cytosol)
   Genes: 866776.4.peg.410 or 866776.4.peg.411

13. Ribulose 5-Phosphate 3-Epimerase, EC 5.1.3.1
   D-ribulose 5-phosphate(2-) <=> D-xylulose 5-phosphate(2-)  (cytosol)
   Genes: g.3463.peg.512 or g.3463.peg.1656

14. Ribokinase, EC 2.7.1.15
   ATP + D-ribose => ADP + H+ + alpha-D-Ribose 5-phosphate  (cytosol)
   Genes: g.3463.peg.862 or g.3463.peg.976

15. D-Ribulokinase
   ATP + D-ribulose => ADP + H+ + D-ribulose 5-phosphate(2-)  (cytosol)
   Genes: g.3463.peg.1580

Genes: g.3463.peg.862, g.3463.peg.976, g.3463.peg.774, g.3463.peg.1382, g.3463.peg.1501, 866776.4.peg.1225, g.3463.peg.221, g.3463.peg.198, g.3463.peg.1580, g.3463.peg.512, g.3463.peg.1656, 866776.4.peg.410, 866776.4.peg.411, 866776.4.peg.644, 866776.4.peg.1752, 866776.4.peg.1753